L-tyrosine degradation I in an organism or community that the file does not name
Subsystem of Mergem of draft translated to metanetx (mergem v1.1.0) (natJimenez/eukaryo_methods), a genome-scale metabolic model of an organism or community that the file does not name. It holds 4 reactions and 7 genes.
The model file names no subsystems; reactions are grouped by the subsystem or pathway that their identifiers have in BiGG, VMH, KEGG or MetaCyc, so a group may be only a fragment of its pathway.

reaction | equation | compartment | EC | gene rule | PMID
MNXR101325~: maleylacetoacetate isomerase | 4-maleyl-acetoacetate -> 4-fumaryl-acetoacetate | cytosol | - | gp_EGW__ZERO____FIVE____NINE____THREE____ZERO______FOUR____SIX______ONE__ | -
MNXR99706~: fumarylacetoacetate hydrolase | H2O + 4-fumaryl-acetoacetate -> H+ + fumarate + acetoacetate | cytosol | - | gp_EGW__ONE____THREE____FIVE____EIGHT____ONE______FOUR____SIX______ONE__ or gp_EGW__ONE____FIVE____ZERO____SEVEN____EIGHT______FOUR____SIX______ONE__ | -
MNXR105000: tyrosine aminotransferase | L-tyrosine + 2-oxoglutarate <-> 3-(4-hydroxyphenyl)pyruvate + L-glutamate | cytosol | - | gp_EGW__ZERO____ONE____SEVEN____FIVE____FIVE______FOUR____SIX______ONE__ or gp_EGW__ZERO____FOUR____ONE____TWO____EIGHT______FOUR____SIX______ONE__ or gp_EGV__NINE____NINE____THREE____ZERO____FIVE______FOUR____SIX______ONE__ | -
MNXR94843~: 4-hydroxyphenylpyruvate dioxygenase | oxygen + 3-(4-hydroxyphenyl)pyruvate -> CO2 + homogentisate | cytosol | - | gp_EGW__ZERO____SEVEN____FOUR____SEVEN____ZERO______FOUR____SIX______ONE__ | -

Genes: gp_EGW__ZERO____SEVEN____FOUR____SEVEN____ZERO______FOUR____SIX______ONE__, gp_EGW__ONE____THREE____FIVE____EIGHT____ONE______FOUR____SIX______ONE__, gp_EGW__ONE____FIVE____ZERO____SEVEN____EIGHT______FOUR____SIX______ONE__, gp_EGW__ZERO____FIVE____NINE____THREE____ZERO______FOUR____SIX______ONE__, gp_EGW__ZERO____ONE____SEVEN____FIVE____FIVE______FOUR____SIX______ONE__, gp_EGW__ZERO____FOUR____ONE____TWO____EIGHT______FOUR____SIX______ONE__, gp_EGV__NINE____NINE____THREE____ZERO____FIVE______FOUR____SIX______ONE__